Arginine and proline metabolism in Streptococcus agalactiae MRI Z1 214
Subsystem of AGORA2 Streptococcus agalactiae MRI Z1 214, a genome-scale metabolic model of Streptococcus agalactiae MRI Z1 214, version 2.01. It holds 19 reactions and 24 genes.

reaction | equation | compartment | EC | gene rule | PMID
1-Pyrroline-4-hydroxy-2-carboxylate aminohydrolase (decyclizing) | 1-Pyrroline-4-hydroxy-2-carboxylate + H2O + H+ <=> 2,5-Dioxopentanoate + Ammonium | cytosol | 3.5.4.22 | SAG0162_RS21890 | -
5-deoxyadenosine nuclosidase | 5-Deoxyadenosine + H2O => 5-deoxyribose + Adenine | cytosol | - | - | -
Adenosylmethionine Decarboxylase | S-Adenosyl-L-methionine + H+ => S-Adenosylmethioninamine + CO2 | cytosol | 4.1.1.50 | - | -
L-Arginine:glycine amidinotransferase | 4-Aminobutanoate + L-arginine <=> 4-Guanidinobutanoate + Ornithine | cytosol | - | SAG0162_RS19245 or SAG0162_RS20770 | -
ornithine transaminase | 2-Oxoglutarate + Ornithine => L-Glutamate 5-semialdehyde + L-glutamate | cytosol | 2.6.1.13 | - | -
Glutamate-5-semialdehyde dehydrogenase, reversible | L-Glutamate 5-phosphate + H+ + NADPH <=> L-Glutamate 5-semialdehyde + NADP+ + phosphate | cytosol | 1.2.1.41 | 1154877.3.1145.peg | -
glutamate 5-kinase | ATP + L-glutamate => ADP + L-Glutamate 5-phosphate | cytosol | 2.7.2.11 | 1154877.3.1146.peg | -
Arginine deiminase | L-arginine + H2O => L-citrulline + Ammonium | cytosol | 3.5.3.6 | (WP_000194842.1 or SAG0162_RS16940) or (SAG0162_RS16940 or WP_000194842.1) | -
Carbamate kinase | ATP + CO2 + Ammonium <=> ADP + Carbamoyl phosphate + 2 H+ | cytosol | 2.7.2.2 | SAG0162_RS16755 or WP_000237851.1 or SAG0162_RS16955 or arcC | -
N-acetylornithine carbamoyltransferase | N(2)-acetyl-L-ornithine + Carbamoyl phosphate => N-Acetyl-L-citrulline + phosphate | cytosol | 2.1.3.9 | WP_001203822.1 or WP_000141858.1 or SAG0162_RS18675 | -
Creatinine iminohydrolase | creatinine + H2O + H+ <=> N-Methylhydantoin + Ammonium | cytosol | - | SAG0162_RS21900 | -
L-Erythro-4-Hydroxyglutamate:2-Oxoglutarate Aminotransferase | 2-Oxoglutarate + erythro-4-hydroxy-L-glutamate(1-) => 4-hydroxy-2-oxoglutarate(2-) + L-glutamate | cytosol | 2.6.1.1 | QOR44_RS02875 or SAG0162_RS24180 | -
2-dehydro-3-deoxy-phosphogluconate aldolase | 4-hydroxy-2-oxoglutarate(2-) <=> glyoxylate + Pyruvate | cytosol | 4.1.2.14 | ((SAG0162_RS19540 or SAG0162_RS22610) and (SAG0162_RS19540 or SAG0162_RS22610)) or (SAG0162_RS19540 or SAG0162_RS22610) | -
gamma-glutamyl-gamma aminobutyric acid dehydrogenase | gamma-glutamyl-gamma-butyraldehyde + H2O + NADP+ <=> gamma-glutamyl-gamma aminobutyric acid + 2 H+ + NADPH | cytosol | 1.2.1.- | WP_000542446.1 or SAG0162_RS21155 | -
Gamma-glutamyl-gamma aminobutyric acid dehydrogenase, NAD | gamma-glutamyl-gamma-butyraldehyde + H2O + NAD+ <=> gamma-glutamyl-gamma aminobutyric acid + 2 H+ + NADH | cytosol | 1.2.1.- | WP_000542446.1 or SAG0162_RS21155 | -
methylthioadenosine nucleosidase | 5-Methylthioadenosine + H2O => 5-Methylthio-D-ribose + Adenine | cytosol | 3.2.2.16 | SAG0162_RS20450 and SAG0162_RS20450 | -
L-ProlineNADP+ 5-oxidoreductase | NADP+ + L-proline <=> 1-Pyrroline-5-carboxylate + 2 H+ + NADPH | cytosol | 1.5.1.2 | WP_001872483.1 or SAG0162_RS18795 | -
L-ProlineNAD+ 5-Oxidoreductase | NAD+ + L-proline => 1-Pyrroline-5-carboxylate + 2 H+ + NADH | cytosol | 1.5.1.2, 1.5.99.8 | SAG0162_RS18795 or WP_001872483.1 | -
Succinylarginine dihydrolase | 2 H2O + 2 H+ + N2-Succinyl-L-arginine => CO2 + 2 Ammonium + N2-Succinyl-L-ornithine | cytosol | 2.6.1.69 | SAG0162_RS16940 or WP_000194842.1 | -

Genes: SAG0162_RS21890, WP_001203822.1, WP_000141858.1, SAG0162_RS18675, SAG0162_RS19245, SAG0162_RS20770, WP_000194842.1, SAG0162_RS16940, SAG0162_RS16755, WP_000237851.1, SAG0162_RS16955, arcC, SAG0162_RS21900, SAG0162_RS19540, SAG0162_RS22610, QOR44_RS02875, SAG0162_RS24180, 1154877.3.1145.peg, WP_000542446.1, SAG0162_RS21155, 1154877.3.1146.peg, SAG0162_RS20450, WP_001872483.1, SAG0162_RS18795